Path2Models BMID000000141143: Reactions with no subsystem (part 4 of 6)
Organism: Salmonella typhimurium (strain LT2 / SGSC1412 / ATCC 700720)
889 reactions and 586 genes.

- H(+) + a cis,cis-delta7,25-3-oxo-C44:2-[acp] + NADPH <=> a cis,cis-delta7,25-3-hydroxyC44:2-[acp] + NADP(+) in the intracellular. MNXR64056_i (EC 1.1.1.100), encoded by MetaCyc_GH9O_2325_MONOMER.
- H(+) + NADPH + a 3-oxo-docosapentaenoyl [acp] <=> NADP(+) + 3R-hydroxy-docosapentaenoyl [acp] in the intracellular. MNXR62742_i (EC 1.1.1.100), encoded by MetaCyc_GH9O_2325_MONOMER.
- H(+) + a 3-oxo-cis-Δ9-hexadecenoyl-[acp] + NADPH <=> a 3R-hydroxy cis Δ9-hexadecenoyl-[acp] + NADP(+) in the intracellular. MNXR20969_i (EC 1.1.1.100), encoded by MetaCyc_GH9O_2325_MONOMER.
- a 3R-hydroxy cis Δ9-hexadecenoyl-[acp] <=> a trans-Δ3-cis-Δ9-hexadecenoyl-[acp] + H2O in the intracellular. MNXR20970_i (EC 4.2.1.59), no gene assigned.
- H(+) + a trans-Δ3-cis-Δ9-hexadecenoyl-[acp] + NADPH <=> NADP(+) + a palmitoleoyl-[acp] in the intracellular. MNXR20971_i (EC 1.3.1.10), no gene assigned.
- a 3-oxo-cis-vaccenoyl-[acp] + CO(2) + holo-[acyl-carrier protein] <=> a palmitoleoyl-[acp] + a malonyl-[acp] in the intracellular. MNXR36778_i (EC 2.3.1.179), encoded by MetaCyc_GH9O_590_MONOMER.
- (KDO)2-(palmitoleoyl)-lipid IVA + holo-[acyl-carrier protein] <=> a palmitoleoyl-[acp] + (KDO)2-lipid IVA in the intracellular. MNXR37224_i (EC 2.3.1.-), no gene assigned.
- H2O + a palmitoleoyl-[acp] <=> H(+) + holo-[acyl-carrier protein] + palmitoleate in the intracellular. MNXR37888_i (EC 3.1.2.14), no gene assigned.
- a cis,cis-delta7,25-C44:2-[acp] + a malonyl-[acp] <=> a cis,cis-delta9,27-3-oxo-C46:2-[acp] + CO(2) + holo-[acyl-carrier protein] in the intracellular. MNXR64069_i (EC 2.3.1.179), encoded by MetaCyc_GH9O_590_MONOMER.
- H(+) + a cis,cis-delta9,27-3-oxo-C46:2-[acp] + NADPH <=> a cis,cis-delta9,27-3-hydroxyC46:2-[acp] + NADP(+) in the intracellular. MNXR64073_i (EC 1.1.1.100), encoded by MetaCyc_GH9O_2325_MONOMER.
- H(+) + NADPH + a 3-oxo-hexanoyl-[acp] <=> an (R)-3-hydroxyhexanoyl-[acp] + NADP(+) in the intracellular. MNXR23864_i (EC 1.1.1.100), encoded by MetaCyc_GH9O_2325_MONOMER.
- H(+) + a cis-delta17-3-oxo-C36:1-[acp] + NADPH <=> a cis-delta17-3-hydroxyC36:1-[acp] + NADP(+) in the intracellular. MNXR64086_i (EC 1.1.1.100), encoded by MetaCyc_GH9O_2325_MONOMER.
- H(+) + NADPH + 3-oxo-eicosatrienoyl-CoA <=> NADP(+) + 3-hydroxy-eicosatrienoyl-CoA in the intracellular. MNXR62733_i (EC 1.1.1.100), encoded by MetaCyc_GH9O_2325_MONOMER.
- H(+) + NADPH + an acetoacetyl-[acp] <=> NADP(+) + a (R)-3-hydroxybutanoyl-[acp] in the intracellular. MNXR23861_i (EC 1.1.1.100), encoded by MetaCyc_GH9O_2325_MONOMER.
- 2,5-didehydro-D-gluconate + NADPH + H(+) <=> 2-dehydro-L-idonate + NADP(+) in the intracellular. RXN0-7020, encoded by MetaCyc_GH9O_3352_MONOMER or MetaCyc_GH9O_3940_MONOMER.
- H(+) + a cis,cis-delta11,23-3-oxo-C42:2-[acp] + NADPH <=> a cis,cis-delta11,23-3-hydroxyC42:2-[acp] + NADP(+) in the intracellular. MNXR64075_i (EC 1.1.1.100), encoded by MetaCyc_GH9O_2325_MONOMER.
- H(+) + NADPH + a 3-oxo-dodecanoyl-[acp] <=> a (R)-3-hydroxydodecanoyl-[acp] + NADP(+) in the intracellular. MNXR23874_i (EC 1.1.1.100), encoded by MetaCyc_GH9O_2325_MONOMER.
- H(+) + a cis,cis-delta5,17-3-oxo-C36:2-[acp] + NADPH <=> a cis,cis-delta5,17-3-hydroxyC36:2[acp] + NADP(+) in the intracellular. MNXR64058_i (EC 1.1.1.100), encoded by MetaCyc_GH9O_2325_MONOMER.
- H(+) + a cis,cis-delta17,35-3-oxo-C54:2-[acp] + NADPH <=> a cis,cis-delta17,35-3-hydroxyC54:2-[acp] + NADP(+) in the intracellular. MNXR64025_i (EC 1.1.1.100), encoded by MetaCyc_GH9O_2325_MONOMER.
- H(+) + NADPH + a 3-oxo-decanoyl-[acp] <=> NADP(+) + an (R)-3-hydroxydecanoyl-[acp] in the intracellular. MNXR23871_i (EC 1.1.1.100), encoded by MetaCyc_GH9O_2325_MONOMER.
- H2O + a trans-Δ2-decenoyl-[acp] <=> an (R)-3-hydroxydecanoyl-[acp] in the intracellular. MNXR20342_i (EC 4.2.1.59), encoded by MetaCyc_GH9O_2488_MONOMER.
- H(+) + NADPH + acetoacetyl-CoA <=> (R)-3-hydroxybutanoyl-CoA(4-) + NADP(+) in the intracellular. MNXR63284_i (EC 1.1.1.36), encoded by MetaCyc_GH9O_2325_MONOMER.
- H(+) + a cis,cis-delta9,21-3-oxo-C40:2-[acp] + NADPH <=> a cis,cis-delta9,21-3-hydroxyC40:2-[acp] + NADP(+) in the intracellular. MNXR64037_i (EC 1.1.1.100), encoded by MetaCyc_GH9O_2325_MONOMER.
- H(+) + NADPH + a 3-oxo-octanoyl-[acp] <=> a (R)-3-hydroxyoctanoyl-[acp] + NADP(+) in the intracellular. MNXR23868_i (EC 1.1.1.100), encoded by MetaCyc_GH9O_2325_MONOMER.
- H(+) + NADPH <=> NADP(+) + H2 in the intracellular. hydrogen:NADP+ oxidoreductase (EC 1.12.1.2, 1.12.1.3), encoded by MetaCyc_GH9O_1430_MONOMER or MetaCyc_GH9O_1431_MONOMER or MetaCyc_GH9O_3919_MONOMER or MetaCyc_GH9O_3920_MONOMER or MetaCyc_GH9O_3921_MONOMER or MetaCyc_GH9O_3922_MONOMER.
- 2 H(+) + a reduced hydrogenase 3 <=> an oxidized hydrogenase 3 + H2 in the intracellular. MNXR62576_i, encoded by MetaCyc_GH9O_1430_MONOMER or MetaCyc_GH9O_1431_MONOMER or MetaCyc_GH9O_3919_MONOMER or MetaCyc_GH9O_3920_MONOMER or MetaCyc_GH9O_3921_MONOMER or MetaCyc_GH9O_3922_MONOMER.
- H(+) + a reduced hydrogenase 3 + CO(2) <=> an oxidized hydrogenase 3 + formate in the intracellular. MNXR22038_i, no gene assigned.
- H2O + GTP <=> H(+) + formate + 7,8-dihydroneopterin 3'-triphosphate(4-) in the intracellular. GTP 7,8-8,9-dihydrolase (EC 3.5.4.16), encoded by MetaCyc_GH9O_818_MONOMER.
- 7,8-dihydroneopterin 3'-triphosphate(4-) <=> 7,8-dihydromonapterin triphosphate in the intracellular. MNXR20438_i (EC 5.-.-.-), encoded by MetaCyc_GH9O_3991_MONOMER.
- 3 H2O + 7,8-dihydromonapterin triphosphate <=> 2 H(+) + 7,8-dihydromonapterin + 3 phosphate in the intracellular. MNXR63939_i, no gene assigned.
- glycolaldehyde + 2-amino-6-(hydroxymethyl)-7,8-dihydropteridin-4-ol <=> 7,8-dihydromonapterin in the intracellular. MNXR62226_i (EC 4.1.2.25), encoded by MetaCyc_GH9O_3991_MONOMER.
- H(+) + NADPH + 7,8-dihydromonapterin <=> tetrahydromonapterin + NADP(+) in the intracellular. MNXR63938_i (EC 1.5.1.-), no gene assigned.
- H(+) + a cis,cis-delta13,31-3-oxo-C50:2-[acp] + NADPH <=> a cis,cis-delta13,31-3-hydroxy C50:2-[acp] + NADP(+) in the intracellular. MNXR64011_i (EC 1.1.1.100), encoded by MetaCyc_GH9O_2325_MONOMER.
- H(+) + NADPH + a 3-oxo-myristoyl-[acp] <=> NADP(+) + an (3R)-3-hydroxymyristoyl-[acp] in the intracellular. MNXR23878_i (EC 1.1.1.100), encoded by MetaCyc_GH9O_2325_MONOMER.
- H2O + a trans tetradec-2-enoyl-[acp] <=> an (3R)-3-hydroxymyristoyl-[acp] in the intracellular. MNXR23879_i (EC 4.2.1.59), encoded by MetaCyc_GH9O_290_MONOMER.
- H(+) + UDP-2,3-bis(3-hydroxytetradecanoyl)-D-glucosamine(2-) + holo-[acyl-carrier protein] <=> UDP-3-O-[(3R)-3-hydroxytetradecanoyl]-D-glucosamine(1-) + an (3R)-3-hydroxymyristoyl-[acp] in the intracellular. MNXR38093_i (EC 2.3.1.191), encoded by MetaCyc_GH9O_288_MONOMER.
- H(+) + a cis-delta7-3-oxo-C26:1-[acp] + NADPH <=> a cis-delta7-3-hydroxyC26:1-[acp] + NADP(+) in the intracellular. MNXR64052_i (EC 1.1.1.100), encoded by MetaCyc_GH9O_2325_MONOMER.
- H(+) + a cis,cis-delta15,27-3-oxo-C46:2-[acp] + NADPH <=> a cis,cis-delta15,27-3-hydroxyC46:2-[acp] + NADP(+) in the intracellular. MNXR64065_i (EC 1.1.1.100), encoded by MetaCyc_GH9O_2325_MONOMER.
- H(+) + a cis,cis-delta19,37-3-oxo-C56:2-[acp] + NADPH <=> a cis,cis-delta19,37-3-hydroxy-C56:2-[acp] + NADP(+) in the intracellular. MNXR64059_i (EC 1.1.1.100), encoded by MetaCyc_GH9O_2325_MONOMER.
- H(+) + a cis-delta15-3-oxo-C34:1-[acp] + NADPH <=> a cis-delta15-3-hydroxyC34:1-[acp] + NADP(+) in the intracellular. MNXR64051_i (EC 1.1.1.100), encoded by MetaCyc_GH9O_2325_MONOMER.
- H(+) + a cis-delta13-3-oxo-C32:1-[acp] + NADPH <=> a cis-delta13-3-hydroxyC32:1-[acp] + NADP(+) in the intracellular. MNXR64039_i (EC 1.1.1.100), encoded by MetaCyc_GH9O_2325_MONOMER.
- H(+) + a 3-oxo-petroslinoyl-[acp] + NADPH <=> a (R)-3-hydroxypetroselinoyl-[acp] + NADP(+) in the intracellular. MNXR23888_i (EC 1.1.1.100), encoded by MetaCyc_GH9O_2325_MONOMER.
- H(+) + a 3-oxo-glutaryl-[acp] methyl ester + NADPH <=> a 3R-hydroxyglutaryl-[acp] methyl ester + NADP(+) in the intracellular. MNXR21506_i (EC 1.1.1.100), encoded by MetaCyc_GH9O_2325_MONOMER.
- a 3R-hydroxyglutaryl-[acp] methyl ester <=> an enoylglutaryl-[acp] methyl ester + H2O in the intracellular. MNXR21507_i (EC 4.2.1.59), no gene assigned.
- H(+) + NADPH + 3-oxo-docosapentaenoyl-CoA <=> NADP(+) + 3-hydroxy-docosapentaenoyl-CoA in the intracellular. MNXR62989_i (EC 1.1.1.100), encoded by MetaCyc_GH9O_2325_MONOMER.
- H(+) + NADPH + a 3-oxoacyl-[acp] <=> NADP(+) + a (3R)-3-hydroxyacyl-[acyl-carrier protein] in the intracellular. MNXR19616_i (EC 1.1.1.100), encoded by MetaCyc_GH9O_2325_MONOMER.
- H2O + a trans-2-enoyl-[acyl-carrier protein] <=> a (3R)-3-hydroxyacyl-[acyl-carrier protein] in the intracellular. MNXR19611_i (EC 4.2.1.59), no gene assigned.
- H(+) + oxalatosuccinate(3-) + NADPH <=> D-threo-isocitrate(3-) + NADP(+) in the intracellular. MNXR5632_i (EC 1.1.1.-, 1.1.1.42), encoded by MetaCyc_GH9O_2273_MONOMER.
- H2O + cis-aconitate(3-) <=> D-threo-isocitrate(3-) in the intracellular. MNXR444_i (EC 4.2.1.3), encoded by MetaCyc_GH9O_1536_MONOMER.
- citrate <=> D-threo-isocitrate(3-) in the intracellular. RXN-14047, encoded by MetaCyc_GH9O_196_MONOMER or MetaCyc_GH9O_1536_MONOMER.
- D-threo-isocitrate(3-) + NADP(+) <=> CO(2) + 2-oxoglutarate + NADPH in the intracellular. MNXR3069_i (EC 1.1.1.42), encoded by MetaCyc_GH9O_2273_MONOMER.
- D-threo-isocitrate(3-) + NAD(+) <=> NADH(2-) + CO(2) + 2-oxoglutarate in the intracellular. MNXR3068_i (EC 1.1.1.286, 1.1.1.41), encoded by MetaCyc_GH9O_2273_MONOMER.
- H(+) + 3-methyl-2-oxobutanoate <=> CO(2) + isobutyraldehyde in the intracellular. MNXR22886_i (EC 4.1.1.72), encoded by MetaCyc_GH9O_553_MONOMER.
- a cis,cis-delta11,29-3-oxo-C48:2-[acp] + CO(2) + holo-[acyl-carrier protein] <=> a cis,cis-delta9,27-C46:2-[acp] + a malonyl-[acp] in the intracellular. MNXR64082_i (EC 2.3.1.179), encoded by MetaCyc_GH9O_590_MONOMER.
- a malonyl-[acp] + a cis,cis-delta19-37-C56:2-[acp] <=> a cis,cis-delta21,39-3-oxo-C58:2-[acp] + CO(2) + holo-[acyl-carrier protein] in the intracellular. MNXR64071_i (EC 2.3.1.179), encoded by MetaCyc_GH9O_590_MONOMER.
- a cis,cis-delta5,17-C36:2-[acp] + a malonyl-[acp] <=> a cis,cis-delta7,19-3-oxo-C38:2-[acp] + CO(2) + holo-[acyl-carrier protein] in the intracellular. MNXR64088_i (EC 2.3.1.179), encoded by MetaCyc_GH9O_590_MONOMER.
- a cis,cis-delta5,23-C42:2-[acp] + a malonyl-[acp] <=> a cis,cis-delta7,25-3-oxo-C44:2-[acp] + CO(2) + holo-[acyl-carrier protein] in the intracellular. MNXR64048_i (EC 2.3.1.179), encoded by MetaCyc_GH9O_590_MONOMER.
- a cis,cis-delta15,27-C46:2-[acp] + a malonyl-[acp] <=> a cis,cis-delta17,29-3-oxo-C48:2-[acp] + CO(2) + holo-[acyl-carrier protein] in the intracellular. MNXR64076_i (EC 2.3.1.179), encoded by MetaCyc_GH9O_590_MONOMER.
- a cis,cis-delta11,29-C48:2-[acp] + a malonyl-[acp] <=> a cis,cis-delta13,31-3-oxo-C50:2-[acp] + CO(2) + holo-[acyl-carrier protein] in the intracellular. MNXR64010_i (EC 2.3.1.179), encoded by MetaCyc_GH9O_590_MONOMER.
- a cis,cis-delta7,19-C38:2-[acp] + a malonyl-[acp] <=> a cis,cis-delta9,21-3-oxo-C40:2-[acp] + CO(2) + holo-[acyl-carrier protein] in the intracellular. MNXR64023_i (EC 2.3.1.179), encoded by MetaCyc_GH9O_590_MONOMER.
- a cis,cis-delta17,35-C54:2-[acp] + a malonyl-[acp] <=> a cis,cis-delta19,37-3-oxo-C56:2-[acp] + CO(2) + holo-[acyl-carrier protein] in the intracellular. MNXR64055_i (EC 2.3.1.179), encoded by MetaCyc_GH9O_590_MONOMER.
- a cis,cis-delta17,29-C48:2-[acp] + a malonyl-[acp] <=> a cis,cis-delta19,31-3-oxo-C50:2-[acp] + CO(2) + holo-[acyl-carrier protein] in the intracellular. MNXR64087_i (EC 2.3.1.179), encoded by MetaCyc_GH9O_590_MONOMER.
- a cis,cis-delta13,25-C44:2-[acp] + a malonyl-[acp] <=> a cis,cis-delta15,27-3-oxo-C46:2-[acp] + CO(2) + holo-[acyl-carrier protein] in the intracellular. MNXR64060_i (EC 2.3.1.179), encoded by MetaCyc_GH9O_590_MONOMER.
- a cis,cis-delta11,23-C42:2-[acp] + a malonyl-[acp] <=> a cis,cis-delta13,25-3-oxo-C44:2-[acp] + CO(2) + holo-[acyl-carrier protein] in the intracellular. MNXR64046_i (EC 2.3.1.179), encoded by MetaCyc_GH9O_590_MONOMER.
- a cis,cis-delta3,15-C34:2-[acp] + a malonyl-[acp] <=> a cis,cis-delta5,17-3-oxo-C36:2-[acp] + CO(2) + holo-[acyl-carrier protein] in the intracellular. MNXR64030_i (EC 2.3.1.179), encoded by MetaCyc_GH9O_590_MONOMER.
- a cis,cis-delta15,33-C52:2-[acp] + a malonyl-[acp] <=> a cis,cis-delta17,35-3-oxo-C54:2-[acp] + CO(2) + holo-[acyl-carrier protein] in the intracellular. MNXR64090_i (EC 2.3.1.179), encoded by MetaCyc_GH9O_590_MONOMER.
- a cis,cis-delta3,21-C40:2-[acp] + a malonyl-[acp] <=> a cis,cis-delta5,23-3-oxo-C42:2-[acp] + CO(2) + holo-[acyl-carrier protein] in the intracellular. MNXR64081_i (EC 2.3.1.179), encoded by MetaCyc_GH9O_590_MONOMER.
- a cis,cis-delta11,23-3-oxo-C42:2-[acp] + CO(2) + holo-[acyl-carrier protein] <=> a cis,cis-delta9,21-C40:2-[acp] + a malonyl-[acp] in the intracellular. MNXR64070_i (EC 2.3.1.179), encoded by MetaCyc_GH9O_590_MONOMER.
- a cis,cis-delta13,31-C50:2-[acp] + a malonyl-[acp] <=> a cis,cis-delta15,33-3-oxo-C52:2-[acp] + CO(2) + holo-[acyl-carrier protein] in the intracellular. MNXR64016_i (EC 2.3.1.179), encoded by MetaCyc_GH9O_590_MONOMER.
- CO(2) + a 3-oxo-palmitoyl-[acp] + holo-[acyl-carrier protein] <=> a myristoyl-[acp] + a malonyl-[acp] in the intracellular. MNXR37885_i (EC 2.3.1.41), no gene assigned.
- holo-[acyl-carrier protein] + Kdo2-lipid A(6-) <=> (KDO)2-(lauroyl)-lipid IVA + a myristoyl-[acp] in the intracellular. MNXR37201_i (EC 2.3.1.-), encoded by MetaCyc_GH9O_1275_MONOMER.
- (KDO)2-(palmitoleoyl-myristoyl)-lipid A + holo-[acyl-carrier protein] <=> a myristoyl-[acp] + (KDO)2-(palmitoleoyl)-lipid IVA in the intracellular. MNXR37202_i (EC 2.3.1.-), encoded by MetaCyc_GH9O_1275_MONOMER.
- ATP + myristate + holo-[acyl-carrier protein] <=> diphosphate(3-) + AMP + a myristoyl-[acp] in the intracellular. MNXR62884_i (EC 6.2.1.20), no gene assigned.
- diphosphate(3-) + (Z)-15-tetracosenoyl-CoA + AMP <=> CoA + ATP + nervonate in the intracellular. MNXR55353_i (EC 6.2.1.3), encoded by MetaCyc_GH9O_1395_MONOMER.
- diphosphate(3-) + AMP + a 3-methyl-branched 2,3,4-saturated fatty acyl-CoA <=> CoA + ATP + a 3-methyl-branched 2,3,4-saturated fatty acid in the intracellular. MNXR64141_i (EC 6.2.1.-), encoded by MetaCyc_GH9O_1395_MONOMER.
- diphosphate(3-) + AMP + linoleoyl-CoA(4-) <=> CoA + linoleate + ATP in the intracellular. MNXR2015_i (EC 6.2.1.3), encoded by MetaCyc_GH9O_1395_MONOMER.
- a 2-methyl branched 2,3,4-saturated fatty acid: + CoA + ATP <=> a 2-methyl branched 2,3,4-saturated fatty acyl-CoA: + diphosphate(3-) + AMP in the intracellular. RXN66-483, encoded by MetaCyc_GH9O_1395_MONOMER.
- diphosphate(3-) + AMP + eicosapentaenoyl-CoA <=> CoA + all-cis-5,8,11,14,17-icosapentaenoate + ATP in the intracellular. MNXR62726_i (EC 6.2.1.3), encoded by MetaCyc_GH9O_1395_MONOMER.
- diphosphate(3-) + AMP + α-linolenoyl-CoA <=> CoA + ATP + alpha-linolenate in the intracellular. MNXR55347_i (EC 6.2.1.3), encoded by MetaCyc_GH9O_1395_MONOMER.
- caprate + CoA + ATP <=> diphosphate(3-) + AMP + decanoyl-CoA in the intracellular. MNXR1994_i (EC 6.2.1.3), encoded by MetaCyc_GH9O_1395_MONOMER.
- an oxidized electron-transfer flavoprotein + decanoyl-CoA <=> a reduced electron-transfer flavoprotein + trans-dec-2-enoyl-CoA in the intracellular. MNXR63112_i (EC 1.3.8.7), encoded by MetaCyc_GH9O_1974_MONOMER or MetaCyc_GH9O_3286_MONOMER.
- an oxidized electron-transfer flavoprotein + a medium-chain 2,3,4-saturated fatty acyl CoA <=> a reduced electron-transfer flavoprotein + a medium-chain trans-2,3-dehydroacyl-CoA in the intracellular. MNXR62459_i (EC 1.3.8.7), encoded by MetaCyc_GH9O_1974_MONOMER or MetaCyc_GH9O_3286_MONOMER.
- an oxidized electron-transfer flavoprotein + a 2,3,4-saturated fatty acyl CoA <=> a reduced electron-transfer flavoprotein + a trans-2-enoyl-CoA in the intracellular. MNXR61857_i (EC 1.3.8.-), encoded by MetaCyc_GH9O_1974_MONOMER or MetaCyc_GH9O_3286_MONOMER.
- crotonoyl-CoA(4-) + a reduced electron-transfer flavoprotein <=> an oxidized electron-transfer flavoprotein + butanoyl-CoA in the intracellular. MNXR20180_i (EC 1.3.8.1), no gene assigned.
- an oxidized electron-transfer flavoprotein + isovaleryl-CoA <=> a reduced electron-transfer flavoprotein + 3-methylcrotonyl-CoA in the intracellular. MNXR63858_i (EC 1.3.8.4), encoded by MetaCyc_GH9O_5500_MONOMER.
- an oxidized electron-transfer flavoprotein + 2-methylbutanoyl-CoA <=> a reduced electron-transfer flavoprotein + 2-methylbut-2-enoyl-CoA in the intracellular. MNXR36760_i (EC 1.3.8.5), no gene assigned.
- acetoacetate + butanoyl-CoA <=> butyrate + acetoacetyl-CoA in the intracellular. MNXR61623_i (EC 2.8.3.9), no gene assigned.
- CoA + acetoacetyl-CoA <=> 2 acetyl-CoA(4-) in the intracellular. MNXR61851_i (EC 2.3.1.9), encoded by MetaCyc_GH9O_3749_MONOMER.
- CoA + 3-oxodecanoyl-CoA <=> acetyl-CoA(4-) + octanoyl-CoA(4-) in the intracellular. MNXR63113_i (EC 2.3.1.16), encoded by MetaCyc_GH9O_576_MONOMER or MetaCyc_GH9O_4928_MONOMER.
- CoA + 3-oxo-fatty acyl-CoA(4-) <=> acetyl-CoA(4-) + a 2,3,4-saturated fatty acyl CoA in the intracellular. MNXR61995_i (EC 2.3.1.16), encoded by MetaCyc_GH9O_576_MONOMER or MetaCyc_GH9O_4928_MONOMER.
- H2O + a 2,3,4-saturated fatty acyl CoA <=> H(+) + CoA + a 2,3,4-saturated fatty acid in the intracellular. MNXR64197_i (EC 3.1.2.2), no gene assigned.
- diphosphate(3-) + AMP + a 2,3,4-saturated fatty acyl CoA <=> CoA + ATP + a 2,3,4-saturated fatty acid in the intracellular. MNXR61858_i (EC 6.2.1.3), encoded by MetaCyc_GH9O_1395_MONOMER.
- CoA + a [methyl-Co(III) corrinoid Fe-S protein] + carbon monoxide <=> acetyl-CoA(4-) + a [Co(I) corrinoid Fe-S protein] in the intracellular. MNXR61853_i (EC 2.3.1.169), encoded by MetaCyc_GH9O_5259_MONOMER.
- CoA + 1-O-acetylmaltose <=> acetyl-CoA(4-) + beta-maltose in the intracellular. MNXR37180_i (EC 2.3.1.79), encoded by MetaCyc_GH9O_3095_MONOMER.
- H2O + alpha-maltotriose <=> beta-maltose + alpha-D-glucose in the intracellular. MNXR39720_i (EC 3.2.1.20), encoded by MetaCyc_GH9O_3179_MONOMER or MetaCyc_GH9O_4967_MONOMER.
- starch + H2O <=> glucose + beta-maltose in the intracellular. MNXR61672_i (EC 3.2.1.1), encoded by MetaCyc_GH9O_4542_MONOMER.
- starch + H2O <=> D-glucopyranose + linear maltodextrin + beta-maltose in the intracellular. MNXR62565_i (EC 3.2.1.-), encoded by MetaCyc_GH9O_4542_MONOMER.
- alpha,alpha-trehalose + linear maltodextrin <=> a maltooligosyl-trehalose in the intracellular. MNXR61690_i (EC 3.2.1.141), encoded by MetaCyc_GH9O_4542_MONOMER.
- linear maltodextrin <=> a maltooligosyl-trehalose in the intracellular. MNXR61837_i (EC 5.4.99.15), encoded by MetaCyc_GH9O_1737_MONOMER.
- linear maltodextrin + alpha-D-glucose <=> linear maltodextrin + beta-maltose in the intracellular. MNXR62566_i (EC 2.4.1.25), encoded by MetaCyc_GH9O_4362_MONOMER.
- H2O + glycogen <=> linear maltodextrin in the intracellular. MNXR63227_i (EC 3.2.1.68), encoded by MetaCyc_GH9O_1738_MONOMER.
- beta-D-glucose + alpha-maltoheptaose <=> alpha-maltohexaose + beta-maltose in the intracellular. MNXR39733_i, encoded by MetaCyc_GH9O_4362_MONOMER.
- beta-D-glucose + alpha-maltotetraose <=> alpha-maltotriose + beta-maltose in the intracellular. MNXR39730_i (EC 2.4.1.25), encoded by MetaCyc_GH9O_4362_MONOMER.
- alpha-maltotriose + alpha-D-glucose 1-phosphate(2-) <=> alpha-maltotetraose + phosphate in the intracellular. MNXR39737_i (EC 2.4.1.1), encoded by MetaCyc_GH9O_4363_MONOMER.
- H2O + limit dextrin <=> alpha-maltotetraose + a debranched limit dextrin in the intracellular. MNXR63884_i (EC 3.2.1.33), encoded by MetaCyc_GH9O_4381_MONOMER.
- alpha-D-glucose 1-phosphate(2-) <=> a debranched limit dextrin + phosphate in the intracellular. MNXR37839_i (EC 2.4.1.1), encoded by MetaCyc_GH9O_4363_MONOMER.
- beta-D-glucose + a debranched limit dextrin <=> a limit dextrin with short branches + H2O in the intracellular. MNXR19762_i (EC 3.2.1.33), no gene assigned.
- limit dextrin <=> a limit dextrin with short branches in the intracellular. MNXR63669_i (EC 2.4.1.25), encoded by MetaCyc_GH9O_4362_MONOMER.
- alpha-maltotriose + glucan <=> D-glucopyranose + glucan in the intracellular. MNXR62592_i (EC 2.4.1.25), encoded by MetaCyc_GH9O_4362_MONOMER.
- H2O + alpha-D-glucose 1-phosphate(2-) <=> D-glucopyranose + phosphate in the intracellular. D-Glucose-1-phosphate phosphohydrolase (EC 3.1.3.10), encoded by MetaCyc_GH9O_2429_MONOMER.
- D-glucopyranose <=> keto-D-fructose in the intracellular. MNXR61962_i (EC 5.3.1.5), encoded by MetaCyc_GH9O_4536_MONOMER.
- H2O + D-fructofuranose 1-phosphate(2-) <=> keto-D-fructose + phosphate in the intracellular. MNXR24215_i (EC 3.1.3.-), encoded by MetaCyc_GH9O_3497_MONOMER.
- H(+) + ADP + beta-D-fructofuranose 6-phosphate(2-) <=> keto-D-fructose + ATP in the intracellular. MNXR37417_i (EC 2.7.1.4), encoded by MetaCyc_GH9O_3190_MONOMER.
- H2O + alpha-D-glucose <=> alpha-maltohexaose + alpha-D-glucose in the intracellular. MNXR61734_i (EC 3.2.1.1, 3.2.1.98), encoded by MetaCyc_GH9O_4542_MONOMER.
- H2O + alpha-maltose <=> 2 alpha-D-glucose in the intracellular. MNXR14493_i (EC 3.2.1.107, 3.2.1.20, 3.2.1.22, 3.2.1.48, 3.2.1.84), encoded by MetaCyc_GH9O_4967_MONOMER.
- H2O + alpha-D-glucose <=> alpha-D-glucose + alpha-D-glucose in the intracellular. MNXR62020_i (EC 3.2.1.20), encoded by MetaCyc_GH9O_3179_MONOMER or MetaCyc_GH9O_4967_MONOMER.
- H2O + alpha-D-glucose <=> alpha-maltopentaose + alpha-D-glucose in the intracellular. MNXR61869_i (EC 3.2.1.1), encoded by MetaCyc_GH9O_1185_MONOMER or MetaCyc_GH9O_4542_MONOMER.
- beta-D-glucose + alpha-D-glucose <=> alpha,alpha-trehalose + H2O in the intracellular. MNXR13851_i (EC 3.2.1.28), encoded by MetaCyc_GH9O_1421_MONOMER or MetaCyc_GH9O_4461_MONOMER.
- alpha-D-glucose <=> starch in the intracellular. MNXR63373_i (EC 2.4.1.18), encoded by MetaCyc_GH9O_4382_MONOMER.
- starch + H2O <=> a large-branched glucan in the intracellular. MNXR22478_i (EC 3.2.1.1), encoded by MetaCyc_GH9O_4542_MONOMER.
- alpha-D-glucose <=> glycogen in the intracellular. MNXR61970_i (EC 2.4.1.18), encoded by MetaCyc_GH9O_4382_MONOMER.
- limit dextrin + alpha-D-glucose 1-phosphate(2-) <=> glycogen + phosphate in the intracellular. MNXR61973_i (EC 2.4.1.1), encoded by MetaCyc_GH9O_4378_MONOMER or MetaCyc_GH9O_4363_MONOMER.
- glycogen <=> a glucosylated glycogenin in the intracellular. MNXR22897_i (EC 2.4.1.18), encoded by MetaCyc_GH9O_4382_MONOMER.
- a glucosylated glycogenin + UDP <=> a glucosylated glycogenin + UDP-D-glucose(2-) in the intracellular. MNXR63367_i (EC 2.4.1.11), encoded by MetaCyc_GH9O_4379_MONOMER.
- cellulose + UDP <=> cellulose + UDP-D-glucose(2-) in the intracellular. MNXR61899_i (EC 2.4.1.12), encoded by MetaCyc_GH9O_4482_MONOMER or MetaCyc_GH9O_4484_MONOMER or MetaCyc_GH9O_4485_MONOMER.
- GDP(2-) + a 1,4-β-D-glucan <=> cellulose + GDP-D-glucose in the intracellular. MNXR61898_i (EC 2.4.1.29), encoded by MetaCyc_GH9O_4482_MONOMER or MetaCyc_GH9O_4485_MONOMER.
- cellodextrin <=> cellulose + H2O in the intracellular. MNXR49662_i (EC 3.2.1.4), encoded by MetaCyc_GH9O_4483_MONOMER.
- H(+) + UDP + galactosyl-(glucosyl)3-(heptosyl)3-Kdo2-lipid A-bisphosphate <=> UDP-D-glucose(2-) + galactosyl-(glucosyl)2-(heptosyl)3-Kdo2-lipid A-bisphosphate in the intracellular. MNXR63881_i (EC 2.4.1.58), encoded by MetaCyc_GH9O_4603_MONOMER.
- H(+) + UDP + galactosyl-(glucosyl)2-(heptosyl)3-Kdo2-lipid A-bisphosphate <=> UDP-D-glucose(2-) + galactosyl-glucosyl-(heptosyl)3-Kdo2-lipid A-bisphosphate in the intracellular. MNXR63880_i (EC 2.4.1.73), encoded by MetaCyc_GH9O_4604_MONOMER.
- H(+) + UDP + galactosyl-glucosyl-(heptosyl)3-Kdo2-lipid A-bisphosphate <=> UDP-alpha-D-galactose + glucosyl-(heptosyl)3-Kdo2-lipid A-bisphosphate in the intracellular. MNXR63879_i (EC 2.4.1.44), encoded by MetaCyc_GH9O_4605_MONOMER.
- H(+) + ADP + glucosyl-(heptosyl)3-Kdo2-lipid A-bisphosphate <=> ATP + glucosyl-(heptosyl)3-Kdo2-lipid A-phosphate in the intracellular. MNXR37957_i (EC 2.7.1.-), encoded by MetaCyc_GH9O_4602_MONOMER.
- H(+) + ADP + glucosyl-(heptosyl)3-Kdo2-lipid A-phosphate <=> ADP-L-glycero-beta-D-manno-heptose + glucosyl-(heptosyl)2-Kdo2-lipid A-phosphate in the intracellular. MNXR37956_i (EC 2.4.-.-), encoded by MetaCyc_GH9O_4609_MONOMER.
- H(+) + ADP + glucosyl-(heptosyl)2-Kdo2-lipid A-phosphate <=> ATP + glucosyl-(heptosyl)2-Kdo2-lipid A in the intracellular. MNXR37955_i (EC 2.7.1.-), encoded by MetaCyc_GH9O_4607_MONOMER.
- H(+) + UDP + glucosyl-(heptosyl)2-Kdo2-lipid A <=> UDP-D-glucose(2-) + (heptosyl)2-Kdo2-lipid A in the intracellular. MNXR63878_i (EC 2.4.1.-), encoded by MetaCyc_GH9O_4608_MONOMER.
- H(+) + ADP + (heptosyl)2-Kdo2-lipid A <=> ADP-L-glycero-beta-D-manno-heptose + heptosyl-Kdo2-lipid A in the intracellular. MNXR37951_i (EC 2.-.-.-), encoded by MetaCyc_GH9O_4597_MONOMER or MetaCyc_GH9O_4598_MONOMER.
- H(+) + ADP + lipid A-core <=> ADP-L-glycero-beta-D-manno-heptose + galactosyl-(glucosyl)3-(heptosyl)3-Kdo2-lipid A-bisphosphate in the intracellular. MNXR37961_i (EC 2.4.-.-), no gene assigned.
- 2 H(+) + ADP-L-glycero-beta-D-manno-heptose + Kdo2-lipid A(6-) <=> ADP + heptosyl-Kdo2-lipid A in the intracellular. MNXR37953_i (EC 2.4.-.-), encoded by MetaCyc_GH9O_4598_MONOMER.
- ADP + alpha-D-glucose <=> ADP-D-glucose + alpha-D-glucose in the intracellular. MNXR61972_i (EC 2.4.1.21), encoded by MetaCyc_GH9O_4379_MONOMER.
- a long-linear glucan + alpha-D-glucose <=> a short glucan in the intracellular. MNXR22483_i (EC 2.4.1.25), encoded by MetaCyc_GH9O_4362_MONOMER.
- H2O + a long-linear glucan <=> a short glucan in the intracellular. MNXR22480_i (EC 3.2.1.1), encoded by MetaCyc_GH9O_4542_MONOMER.
- CoA + a [pyruvate dehydrogenase E2 protein] N6-S-acetyldihydrolipoyl-L-lysine <=> a [pyruvate dehydrogenase E2 protein] N6-dihydrolipoyl-L-lysine + acetyl-CoA(4-) in the intracellular. MNXR24111_i (EC 2.3.1.12), encoded by MetaCyc_GH9O_188_MONOMER or MetaCyc_GH9O_189_MONOMER or MetaCyc_GH9O_2586_MONOMER.
- H(+) + NADH(2-) + a [pyruvate dehydrogenase E2 protein] N6-lipoyl-L-lysine <=> a [pyruvate dehydrogenase E2 protein] N6-dihydrolipoyl-L-lysine + NAD(+) in the intracellular. MNXR24110_i (EC 1.8.1.4), encoded by MetaCyc_GH9O_188_MONOMER or MetaCyc_GH9O_191_MONOMER or MetaCyc_GH9O_2586_MONOMER.
- H2O + fluoroacetaldehyde + NAD(+) <=> 2 H(+) + NADH(2-) + fluoroacetate in the intracellular. fluoroacetaldehyde:NAD+ oxidoreductase (EC 1.2.1.69), no gene assigned.
- H(+) + NADH(2-) + keto-D-fructuronate <=> D-mannonate + NAD(+) in the intracellular. MNXR37188_i (EC 1.1.1.57), encoded by MetaCyc_GH9O_3906_MONOMER.
- H(+) + NADH(2-) + (5-hydroxyindol-3-yl)acetaldehyde <=> NAD(+) + 5-hydroxytryptophol in the intracellular. MNXR21032_i (EC 1.1.1.1), encoded by MetaCyc_GH9O_1491_MONOMER or MetaCyc_GH9O_1728_MONOMER or MetaCyc_GH9O_2684_MONOMER.
- H(+) + NADH(2-) + D-tagaturonate <=> D-altronate + NAD(+) in the intracellular. MNXR4977_i (EC 1.1.1.58), encoded by MetaCyc_GH9O_3906_MONOMER.
- H(+) + NADH(2-) + oxalatosuccinate(3-) <=> D-threo-isocitrate(3-) + NAD(+) in the intracellular. MNXR5767_i (EC 1.1.1.-, 1.1.1.41), encoded by MetaCyc_GH9O_2273_MONOMER.
- H2O + NAD(+) + precorrin-3B <=> H(+) + NADH(2-) + precorrin-3A(7-) + dioxygen in the intracellular. MNXR37261_i (EC 1.14.13.83), no gene assigned.
- NADH(2-) + H2O <=> (6R)-6beta-hydroxy-1,4,5,6-tetrahydronicotinamide adenine dinucleotide in the intracellular. MNXR22349_i, no gene assigned.
- H(+) + NADH(2-) + 3-dehydro-2-deoxy-D-gluconate <=> 2-deoxy-D-gluconate + NAD(+) in the intracellular. R04049 (EC 1.1.1.125), encoded by MetaCyc_GH9O_3746_MONOMER.
- NH4(+) + 2 H2O + 3 NAD(+) <=> nitrite + 3 NADH(2-) + 4 H(+) in the intracellular. RXN-13854, encoded by MetaCyc_GH9O_4314_MONOMER.
- NADH(2-) + H2O <=> (6S)-6beta-hydroxy-1,4,5,6-tetrahydronicotinamide adenine dinucleotide in the intracellular. MNXR22348_i, no gene assigned.
- 2 H(+) + AMP + NMNH <=> NADH(2-) + H2O in the intracellular. MNXR9877_i (EC 3.6.1.18, 3.6.1.22, 3.6.1.9), encoded by MetaCyc_GH9O_5145_MONOMER.
- q-10-formyldihydrofolate: C20H19N7O7 + NADH(2-) + H(+) <=> 10-formyltetrahydrofolate(2-) + NAD(+) in the intracellular. RXN-13909, encoded by MetaCyc_GH9O_2979_MONOMER.
- (6S)-5,6,7,8-tetrahydrofolate + N-formylmethionyl-tRNA(fMet) <=> 10-formyltetrahydrofolate(2-) + L-methionyl-tRNA(fMet) in the intracellular. MNXR62026_i (EC 2.1.2.9), encoded by MetaCyc_GH9O_4239_MONOMER.
- 5,6,7,8-tetrahydrobiopterin + NAD(+) <=> H(+) + NADH(2-) + 7,8-dihydrobiopterin in the intracellular. MNXR37719_i (EC 1.5.1.-), encoded by MetaCyc_GH9O_2979_MONOMER.
- 4a-hydroxytetrahydrobiopterin <=> H2O + 7,8-dihydrobiopterin in the intracellular. MNXR37718_i (EC 4.2.1.96), no gene assigned.
- H(+) + NADH(2-) + (S)-lactaldehyde <=> (S)-propane-1,2-diol + NAD(+) in the intracellular. (S)-Propane-1,2-diol:NAD+ oxidoreductase (EC 1.1.1.77), encoded by MetaCyc_GH9O_3690_MONOMER.
- NADH(2-) + CO(2) + D-ribulose 5-phosphate(2-) <=> 6-phosphonatooxy-D-gluconate + NAD(+) in the intracellular. MNXR22552_i (EC 1.1.1.-), no gene assigned.